Path2Models BMID000000142193: Arginine and proline metabolism
Organism: Streptococcus pneumoniae SPN994039
24 reactions and 13 genes.
The model assigns no subsystems; reactions are grouped by the KEGG pathway of their KEGG reaction, so a group may be only a fragment of its pathway. Arrows are two-way because the pipeline did not curate directions.

1. L-Glutamate:ammonia ligase (ADP-forming), EC 6.3.1.2
   H(+) + L-glutamine zwitterion + ADP + phosphate <-> NH4(+) + ATP + L-glutamate  (intracellular)
   Genes: SPN994039_04580

2. L-Glutamate:NADP+ oxidoreductase (deaminating), EC 1.4.1.13, 1.4.1.2, 1.4.1.3, 1.4.1.4
   H2O + NADP(+) + L-glutamate <-> H(+) + NH4(+) + 2-oxoglutarate + NADPH  (intracellular)
   Genes: SPN994039_11560

3. L-glutamate:NAD+ oxidoreductase (deaminating), EC 1.4.1.2, 1.4.1.3, 1.4.1.4
   H2O + NAD(+) + L-glutamate <-> H(+) + NADH(2-) + NH4(+) + 2-oxoglutarate  (intracellular)
   Genes: SPN994039_11560

4. L-Proline:NAD+ 5-oxidoreductase, EC 1.5.1.2, 1.5.99.8
   H(+) + H(+) + NADH(2-) + (S)-1-pyrroline-5-carboxylate <-> L-proline + NAD(+)  (intracellular)
   Genes: SPN994039_08260

5. trans-4-Hydroxy-L-proline:NAD+ 5-oxidoreductase, EC 1.5.1.12, 1.5.1.2
   H(+) + H(+) + NADH(2-) + 1-pyrroline-3-hydroxy-5-carboxylate <-> NAD(+) + trans-4-hydroxy-L-proline zwitterion  (intracellular)
   Genes: SPN994039_08260

6. trans-4-Hydroxy-L-proline:NADP+ 5-oxidoreductase, EC 1.5.1.12, 1.5.1.2
   H(+) + H(+) + NADPH + 1-pyrroline-3-hydroxy-5-carboxylate <-> NADP(+) + trans-4-hydroxy-L-proline zwitterion  (intracellular)
   Genes: SPN994039_08260

7. trans-4-Hydroxy-L-proline:(acceptor) oxidoreductase, EC 1.5.-.-, 1.5.1.12, 1.5.99.8
   H(+) + FADH2 + 1-pyrroline-3-hydroxy-5-carboxylate <-> trans-4-hydroxy-L-proline zwitterion + FAD  (intracellular)
   Genes: SPN994039_08260

8. L-Proline:NADP+ 5-oxidoreductase, EC 1.5.1.2
   2 H(+) + (S)-1-pyrroline-5-carboxylate + NADPH <-> L-proline + NADP(+)  (intracellular)
   Genes: SPN994039_08260

9. L-glutamate-5-semialdehyde:NADP+ 5-oxidoreductase (phosphorylating), EC 1.2.1.41
   H(+) + L-gamma-glutamyl phosphate(2-) + NADPH <-> L-glutamic 5-semialdehyde zwitterion + NADP(+) + phosphate  (intracellular)
   Genes: SPN994039_08250

10. L-Arginine,NADPH:oxygen oxidoreductase (nitric-oxide-forming), EC 1.14.13.165, 1.14.13.39
   4 H2O + 2 L-citrulline zwitterion + 2 nitric oxide + 3 NADP(+) <-> H(+) + 4 dioxygen + 3 NADPH + 2 L-argininium(1+)  (intracellular)
   Genes: SPN994039_18880

11. L-Arginine iminohydrolase, EC 3.5.3.15, 3.5.3.6
   H2O + L-argininium(1+) <-> NH4(+) + L-citrulline zwitterion  (intracellular)
   Genes: SPN994039_18880

12. Carbamoyl-phosphate:L-ornithine carbamoyltransferase, EC 2.1.3.3
   H(+) + L-citrulline zwitterion + phosphate <-> L-ornithinium(1+) + carbamoyl phosphate(2-)  (intracellular)
   Genes: SPN994039_18890

13. ATP:carbamate phosphotransferase, EC 2.7.2.2
   2 H(+) + carbamoyl phosphate(2-) + ADP <-> CO(2) + NH4(+) + ATP  (intracellular)
   Genes: SPN994039_18900

14. N-Carbamoylputrescine amidohydrolase, EC 3.5.1.53
   2 H(+) + N-carbamoylputrescinium(1+) + H2O <-> putrescine + CO(2) + NH4(+)  (intracellular)
   Genes: SPN994039_08170

15. carboxyspermidine carboxy-lyase (spermidine-forming), EC 4.1.1.-, 4.1.1.96
   H(+) + carboxyspermidine <-> spermidine(3+) + CO(2)  (intracellular)
   Genes: SPN994039_08150

16. carboxynorspermidine carboxy-lyase (norspermidine-forming), EC 4.1.1.-, 4.1.1.96
   H(+) + carboxynorspermidine <-> CO(2) + bis(3-azaniumylpropyl)azanium  (intracellular)
   Genes: SPN994039_08150

17. Carbon-dioxide:ammonia ligase (ADP-forming,carbamate-phosphorylating), EC 6.3.4.16
   3 H(+) + carbamoyl phosphate(2-) + 2 ADP + phosphate <-> CO(2) + NH4(+) + H2O + 2 ATP  (intracellular)
   Genes: SPN994039_18900

18. Agmatine iminohydrolase, EC 3.5.3.12
   H2O + agmatinium(2+) <-> N-carbamoylputrescinium(1+) + NH4(+)  (intracellular)
   Genes: SPN994039_08160

19. L-Glutamine amidohydrolase, EC 1.4.1.13, 1.4.7.1, 3.5.1.2, 3.5.1.38, 4.3.3.6, 6.3.5.4, 6.3.5.5
   H2O + L-glutamine zwitterion <-> NH4(+) + L-glutamate  (intracellular)
   Genes: SPN994039_04580

20. ATP:L-glutamate 5-phosphotransferase, EC 2.7.2.11
   ATP + L-glutamate <-> L-gamma-glutamyl phosphate(2-) + ADP  (intracellular)
   Genes: SPN994039_08240

21. S-adenosylmethioninamine:putrescine 3-aminopropyltransferase, EC 2.5.1.16
   H(+) + spermidine(3+) + 5'-S-methyl-5'-thioadenosine <-> putrescine + S-adenosylmethioninaminium  (intracellular)
   Genes: SPN994039_08130

22. S-adenosylmethioninamine:spermidine 3-aminopropyltransferase, EC 2.5.1.16, 2.5.1.22
   H(+) + 5'-S-methyl-5'-thioadenosine + spermine(4+) <-> spermidine(3+) + S-adenosylmethioninaminium  (intracellular)
   Genes: SPN994039_08130

23. L-proline:(acceptor) oxidoreductase, EC 1.5.99.8
   H(+) + AH2 + (S)-1-pyrroline-5-carboxylate <-> L-proline + an oxidized electron acceptor  (intracellular)
   Genes: SPN994039_08260

24. D-4-Hydroxy-2-oxoglutarate glyoxylate-lyase, EC 4.1.1.3, 4.1.2.14, 4.1.3.16
   pyruvate + glyoxylate <-> D-4-hydroxy-2-oxoglutarate  (intracellular)
   Genes: SPN994039_03230